UDP-alpha-D-galactose biosynthesis in an organism or community that the file does not name
Subsystem of Mada85 (Talon-Jost/SynCom), a genome-scale metabolic model of an organism or community that the file does not name. It holds 3 reactions and 2 genes.

- UDP-glucose <=> UDP-galactose in the cytosol. UDPglucose 4-epimerase (EC 5.1.3.2), encoded by gnl_DSMZ_unitig_0_quiver_consensus_771695_770685.
- UDP-N-acetylglucosamine <=> UDP-N-acetyl-D-galactosamine in the cytosol. UDP-N-acetyl-D-glucosamine 4-epimerase (EC 5.1.3.2), encoded by gnl_DSMZ_unitig_0_quiver_consensus_771695_770685 or gnl_DSMZ_unitig_0_quiver_consensus_807045_806146.
- dTDPglucose <=> dTDP-galactose in the cytosol. dTDPglucose 4-epimerase (EC 5.1.3.2), encoded by gnl_DSMZ_unitig_0_quiver_consensus_771695_770685.